Glycolysis / Gluconeogenesis in an organism or community that the file does not name
Subsystem of GCF_019131515.1 (pascalaldo/bigg_models_data), a genome-scale metabolic model of an organism or community that the file does not name. It holds 25 reactions and 38 genes.
The model file names no subsystems; reactions are grouped by the subsystem or pathway that their identifiers have in BiGG, VMH, KEGG or MetaCyc, so a group may be only a fragment of its pathway.

1. 6-phospho-beta-glucosidase (6PHBG), EC 3.2.1.86
   H2O + Salicin 6-phosphate <-> 2-(Hydroxymethyl)phenol + D-Glucose 6-phosphate  (cytosol)
   Genes: CLOINNGCF_019131515_13130
   MetaNetX MNXR95104

2. Glucose-6-phosphate phosphatase (G6PP), EC 3.1.3.58, 3.1.3.9
   D-Glucose 6-phosphate + H2O -> D-Glucose + Phosphate  (cytosol)
   Genes: CLOINNGCF_019131515_01260 or CLOINNGCF_019131515_02040 or CLOINNGCF_019131515_12340
   Rhea 16689, 16690; KEGG R00303; MetaNetX MNXR99912

3. Aldose 1-epimerase (glucose) (GALM1)
   D-Glucose (glc__bD_c) <-> D-Glucose (glc__D_c)  (cytosol)
   Genes: CLOINNGCF_019131515_17675
   MetaNetX MNXR138465

4. GalMr_2
   Alpha D-glucose <-> D-Glucose  (cytosol)
   Genes: CLOINNGCF_019131515_06320

5. Hexokinase (D-glucose:ATP) (HEX1), EC 2.7.1.1, 2.7.1.2
   ATP + D-Glucose -> ADP + D-Glucose 6-phosphate + H+  (cytosol)
   Genes: CLOINNGCF_019131515_01975 or CLOINNGCF_019131515_12425
   Rhea 17825, 17826; KEGG R00299; MetaNetX MNXR100612

6. Glucose-6-phosphate isomerase (PGI), EC 5.3.1.9
   D-Glucose 6-phosphate <-> D-Fructose 6-phosphate  (cytosol)
   Genes: CLOINNGCF_019131515_08845 or CLOINNGCF_019131515_14090
   MetaNetX MNXR102535

7. Glucose 6 phosphate isomerase (G6PI3), EC 5.3.1.9
   Beta D glucose 6 phosphate <-> D-Fructose 6-phosphate  (cytosol)
   Genes: CLOINNGCF_019131515_14090
   KEGG R03321; MetaNetX MNXR99910

8. Phosphofructokinase (PFK), EC 2.7.1.11
   ATP + D-Fructose 6-phosphate -> ADP + D-Fructose 1,6-bisphosphate + H+  (cytosol)
   Genes: CLOINNGCF_019131515_14965 or CLOINNGCF_019131515_15010
   Rhea 16109, 16110; MetaNetX MNXR102507

9. Fructose-bisphosphate aldolase (FBA), EC 4.1.2.13
   D-Fructose 1,6-bisphosphate <-> Dihydroxyacetone phosphate + Glyceraldehyde 3-phosphate  (cytosol)
   Genes: CLOINNGCF_019131515_04625 or CLOINNGCF_019131515_07895 or CLOINNGCF_019131515_12635 or CLOINNGCF_019131515_12690 or CLOINNGCF_019131515_13225 or CLOINNGCF_019131515_17540 or CLOINNGCF_019131515_18495 or CLOINNGCF_019131515_19525
   Rhea 14729, 14730; KEGG R01068; MetaNetX MNXR99459

10. Triose-phosphate isomerase (TPI), EC 5.3.1.1
   Dihydroxyacetone phosphate <-> Glyceraldehyde 3-phosphate  (cytosol)
   Genes: CLOINNGCF_019131515_19395 or CLOINNGCF_019131515_19400
   Rhea 18585, 18586; KEGG R01015; MetaNetX MNXR104918

11. Glyceraldehyde-3-phosphate dehydrogenase (GAPD), EC 1.2.1.12, 1.2.1.59
   Glyceraldehyde 3-phosphate + NAD+ + Phosphate <-> 3-Phospho-D-glyceroyl phosphate + H+ + NADH  (cytosol)
   Genes: CLOINNGCF_019131515_16885
   Rhea 10300, 10301; KEGG R01061; MetaNetX MNXR100040

12. Glyceraldehyde-3-phosphate dehydrogenase (NAD(P)+) (phosphorylating) (GAPDi_nadp), EC 1.2.1.13, 1.2.1.59
   3-Phospho-D-glyceroyl phosphate + H+ + NADPH -> Glyceraldehyde 3-phosphate + NADP+ + Phosphate  (cytosol)
   Genes: CLOINNGCF_019131515_16885
   Rhea 10296, 10297; KEGG R01063; MetaNetX MNXR100041

13. Phosphoglycerate kinase (PGK), EC 2.7.2.3
   3-Phospho-D-glycerate + ATP <-> 3-Phospho-D-glyceroyl phosphate + ADP  (cytosol)
   Genes: CLOINNGCF_019131515_19400
   Rhea 14801, 14802; KEGG R01512; MetaNetX MNXR102538

14. Fructose-bisphosphatase (FBP), EC 3.1.3.11
   D-Fructose 1,6-bisphosphate + H2O -> D-Fructose 6-phosphate + Phosphate  (cytosol)
   Genes: CLOINNGCF_019131515_06295
   Rhea 11064, 11065; MetaNetX MNXR99465

15. Glucose-6-phosphateisomerase,glycosome (PGI1c)
   Alpha-D-glucose 6 phosphate <-> D-Fructose 6-phosphate  (cytosol)
   Genes: CLOINNGCF_019131515_14090

16. Enolase (ENO), EC 4.2.1.11
   D-Glycerate 2-phosphate <-> H2O + Phosphoenolpyruvate  (cytosol)
   Genes: CLOINNGCF_019131515_16825
   Rhea 10164, 10165; KEGG R00658; MetaNetX MNXR97932

17. Pyruvate kinase (PYK), EC 2.7.1.40
   ADP + H+ + Phosphoenolpyruvate -> ATP + Pyruvate  (cytosol)
   Genes: CLOINNGCF_019131515_10875 or CLOINNGCF_019131515_14970
   Rhea 18157, 18158; KEGG R00200; MetaNetX MNXR103371

18. L-lactate dehydrogenase (LDH_L), EC 1.1.1.27
   L-Lactate + NAD+ <-> H+ + NADH + Pyruvate  (cytosol)
   Genes: CLOINNGCF_019131515_23620
   Rhea 23444, 23445; KEGG R00703; MetaNetX MNXR101040

19. Pyruvate-ferredoxin oxidoreductase (POR_syn), EC 1.2.7.1, 1.2.7.11
   CoA + 2 Oxidized ferredoxin + Pyruvate -> Acetyl-CoA + CO2 + 2 Reduced ferredoxin + H+  (cytosol)
   Genes: CLOINNGCF_019131515_06195
   KEGG R01196; MetaNetX MNXR103066

20. Glucose-1-phosphatase (G1PP), EC 3.1.3.10
   D-Glucose 1-phosphate + H2O -> D-Glucose + Phosphate  (cytosol)
   Genes: CLOINNGCF_019131515_01260 or CLOINNGCF_019131515_06295 or CLOINNGCF_019131515_21985
   Rhea 19933, 19934; KEGG R00304; MetaNetX MNXR99844

21. Glucose-1-phosphate adenylyltransferase (GLGC), EC 2.7.7.27
   ATP + D-Glucose 1-phosphate + H+ -> ADPglucose + Diphosphate  (cytosol)
   Genes: CLOINNGCF_019131515_05410 or CLOINNGCF_019131515_16035 or CLOINNGCF_019131515_16040 or (CLOINNGCF_019131515_16035 and CLOINNGCF_019131515_16040)
   Rhea 12120, 12121; KEGG R00948; MetaNetX MNXR100243

22. Glucokinase/hexokinase (glc-A) (GLUKA_1)
   ATP + Alpha D-glucose -> ADP + Alpha-D-glucose 6 phosphate + H+  (cytosol)
   Genes: CLOINNGCF_019131515_12425

23. Phosphoglycerate mutase (PGM), EC 5.4.2.1, 5.4.2.11, 5.4.2.12
   D-Glycerate 2-phosphate <-> 3-Phospho-D-glycerate  (cytosol)
   Genes: CLOINNGCF_019131515_12465 or CLOINNGCF_019131515_14285 or CLOINNGCF_019131515_18445 or CLOINNGCF_019131515_20655
   Rhea 15901, 15902; KEGG R01518; MetaNetX MNXR102547

24. 1,4-alpha-glucan branching enzyme (glycogen -> bglycogen) (GLBRAN2), EC 2.4.1.18
   Glycogen C6H10O5 -> Branching glycogen  (cytosol)
   Genes: CLOINNGCF_019131515_17165
   MetaNetX MNXR100155

25. Glycogen debranching enzyme (bglycogen -> glycogen) (GLDBRAN2), EC 2.4.1.18
   Branching glycogen -> Glycogen C6H10O5  (cytosol)
   MetaNetX MNXR100155

Genes: CLOINNGCF_019131515_13130, CLOINNGCF_019131515_16825, CLOINNGCF_019131515_04625, CLOINNGCF_019131515_07895, CLOINNGCF_019131515_12635, CLOINNGCF_019131515_12690, CLOINNGCF_019131515_13225, CLOINNGCF_019131515_17540, CLOINNGCF_019131515_18495, CLOINNGCF_019131515_19525, CLOINNGCF_019131515_06295, CLOINNGCF_019131515_01260, CLOINNGCF_019131515_21985, CLOINNGCF_019131515_14090, CLOINNGCF_019131515_02040, CLOINNGCF_019131515_12340, CLOINNGCF_019131515_17675, CLOINNGCF_019131515_16885, CLOINNGCF_019131515_17165, CLOINNGCF_019131515_05410, CLOINNGCF_019131515_16035, CLOINNGCF_019131515_16040, CLOINNGCF_019131515_12425, CLOINNGCF_019131515_06320, CLOINNGCF_019131515_01975, CLOINNGCF_019131515_23620, CLOINNGCF_019131515_14965, CLOINNGCF_019131515_15010, CLOINNGCF_019131515_08845, CLOINNGCF_019131515_19400, CLOINNGCF_019131515_12465, CLOINNGCF_019131515_14285, CLOINNGCF_019131515_18445, CLOINNGCF_019131515_20655, CLOINNGCF_019131515_06195, CLOINNGCF_019131515_10875, CLOINNGCF_019131515_14970, CLOINNGCF_019131515_19395